2702.471 (emmamglass/bacterialvaginosis_interactions): Glycine, serine and threonine metabolism
Organism: Gardnerella vaginalis
11 reactions and 11 genes.
The model file names no subsystems; reactions are grouped by the subsystem or pathway that their identifiers have in BiGG, VMH, KEGG or MetaCyc, so a group may be only a fragment of its pathway.
Gene identifiers with a prefix, such as blo:BL0493, appear to be sequence matches in KEGG and can belong to other species.

1. Aspartate Kinase, EC 2.7.2.4
   L-Aspartate + ATP ⇌ 4-Phospho-L-aspartate + ADP  (cytosol)
   Genes: blo:BL0493 or gvg:HMPREF0421_20042

2. Aspartate-Semialdehyde Dehydrogenase, EC 1.2.1.11
   NADPH + H+ + 4-Phospho-L-aspartate ⇌ NADP + Phosphate + L-Aspartate4-semialdehyde  (cytosol)
   Genes: kci:CKCE_0405 or gva:HMPREF0424_0130

3. Homoserine Dehydrogenase, EC 1.1.1.3
   NAD + L-Homoserine ⇌ L-Aspartate4-semialdehyde + NADH + H+  (cytosol)
   Genes: gva:HMPREF0424_1231

4. Homoserine Dehydrogenase, EC 1.1.1.3
   NADP + L-Homoserine ⇌ NADPH + H+ + L-Aspartate4-semialdehyde  (cytosol)
   Genes: gva:HMPREF0424_1231

5. L-O-Phosphoserine phosphohydrolase, EC 3.1.3.3
   phosphoserine + H2O → Phosphate + L-Serine  (cytosol)
   Genes: gvh:HMPREF9231_0776

6. 5,10-Methylenetetrahydrofolate:glycine hydroxymethyltransferase, EC 2.1.2.1
   L-Serine + Tetrahydrofolate ⇌ 5-10-Methylenetetrahydrofolate + H2O + Glycine  (cytosol)
   Genes: emt:CPZ25_004365

7. L-Serine Ammonia-Lyase, EC 4.2.1.13, 4.3.1.17, 4.3.1.19
   L-Serine → NH3 + Pyruvate  (cytosol)
   Genes: gva:HMPREF0424_0569

8. L-Serine Hydro-Lyase [Adding 1-C-(Indol-3-Yl)Glycerol 3-Phosphate; L-Tryptophan And Glyceraldehyde-3-Phosphate-Forming], EC 4.2.1.20
   L-Serine + Indoleglycerol phosphate ⇌ H2O + L-Tryptophan + Glyceraldehyde3-phosphate  (cytosol)

9. Creatine amidinohydrolase, EC 3.5.3.3
   Creatine + H2O → Urea + Sarcosine  (cytosol)
   Genes: bph:Bphy_6284

10. ATP:L-homoserine O-phosphotransferase, EC 2.7.1.39
   L-Homoserine + ATP → O-Phospho-L-homoserine + ADP + H+  (cytosol)
   Genes: gva:HMPREF0424_1230

11. O-Phospho-L-homoserine phospho-lyase (adding water), EC 4.2.3.1, 4.2.99.2
   H2O + O-Phospho-L-homoserine → L-Threonine + Phosphate  (cytosol)
   Genes: gva:HMPREF0424_1019

Genes: emt:CPZ25_004365, blo:BL0493, gvg:HMPREF0421_20042, gvh:HMPREF9231_0776, bph:Bphy_6284, gva:HMPREF0424_1230, gva:HMPREF0424_0569, gva:HMPREF0424_1019, gva:HMPREF0424_1231, kci:CKCE_0405, gva:HMPREF0424_0130